Glycerophospholipid metabolism in Limosilactobacillus coleohominis
Subsystem of Lactobacillus coleohominis 101-4-CHN (Tjmoutinho/Lactobacillus), a genome-scale metabolic model of Limosilactobacillus coleohominis. It holds 8 reactions and 5 genes.
The model file names no subsystems; reactions are grouped by the subsystem or pathway that their identifiers have in BiGG, VMH, KEGG or MetaCyc, so a group may be only a fragment of its pathway.

1. sn-Glycero-3-phosphocholine glycerophosphohydrolase, EC 3.1.4.2, 3.1.4.46
   H2O + Glycerophosphocholine → H+ + Glycerol-3-phosphate + Choline  (cytosol)
   Genes: 575594_._3_._peg_._1611

2. sn-Glycerol-3-phosphate:NADP+ 2-oxidoreductase, EC 1.1.1.94
   NADP + Glycerol-3-phosphate ⇌ NADPH + H+ + Glycerone-phosphate  (cytosol)
   Genes: 575594_._3_._peg_._1169 or 575594_._3_._peg_._1169

3. sn-Glycerol-3-phosphate:NAD+ 2-oxidoreductase, EC 1.1.1.8, 1.1.1.94
   NAD + Glycerol-3-phosphate ⇌ NADH + H+ + Glycerone-phosphate  (cytosol)
   Genes: 575594_._3_._peg_._1169 or 575594_._3_._peg_._1169

4. sn-Glycero-3-phosphoethanolamine glycerophosphohydrolase, EC 3.1.4.2, 3.1.4.46
   H2O + Glycerophosphoethanolamine ⇌ H+ + Glycerol-3-phosphate + Aminoethanol  (cytosol)
   Genes: 575594_._3_._peg_._1611

5. CTP:sn-glycerol-3-phosphate cytidylyltransferase, EC 2.7.7.39
   CTP + Glycerol-3-phosphate → PPi + CDPglycerol  (cytosol)

6. ethanolamine ammonia-lyase (acetaldehyde-forming), EC 4.3.1.7
   Aminoethanol ⇌ NH3 + Acetaldehyde  (cytosol)
   Genes: 575594_._3_._peg_._1684

7. ATP:choline phosphotransferase, EC 2.7.1.32
   ATP + Choline ⇌ ADP + H+ + Phosphocholine  (cytosol)
   Genes: 575594_._3_._peg_._391

8. CTP:ethanolamine-phosphate cytidylyltransferase, EC 2.7.7.14
   CTP + Phosphoethanolamine ⇌ PPi + CDPethanolamine  (cytosol)
   Genes: 575594_._3_._peg_._565

Genes: 575594_._3_._peg_._1684, 575594_._3_._peg_._1169, 575594_._3_._peg_._1611, 575594_._3_._peg_._565, 575594_._3_._peg_._391